One subsystem of Model Exported from COBRA Toolbox (emilpaulitz/PCM), a genome-scale metabolic model of an organism or community that the file does not name: 5 reactions and 8 genes.

- 2 Adenosine 5-triphosphate + Ammonia + Bicarbonate -> 2 Adenosine 5-diphosphate + Orthophosphate + 2 H+, proton + Carbamoyl phosphate in the chloroplast. rxn07456 (EC 6.3.5.5), encoded by HHK36_022883 or HHK36_030540 or lcl_JABCRI010000011.1_prot_KAF8397638.1_561 or lcl_JABCRI010000012.1_prot_KAF8396634.1_682 or lcl_JABCRI010000024.1_prot_KAF8377167.1_261.
- N-(L-Arginino)succinate <-> L-Arginine + 2 H+, proton + Fumarate in the chloroplast. 2-(Nomega-L-arginino)succinate arginine-lyase (fumarate-forming) (EC 4.3.2.1), no gene assigned.
- H2O, water + L-Arginine <-> L-Ornithine + Urea in the chloroplast. L-arginine amidinohydrolase (EC 3.5.3.1), encoded by lcl_JABCRI010000008.1_prot_KAF8401974.1_792. Imported from aragem model, gpr from Uniprot
- L-Ornithine + Carbamoyl phosphate <-> Orthophosphate + L-Citrulline in the chloroplast. Carbamoyl-phosphate:L-ornithine carbamoyltransferase (EC 2.1.3.3), no gene assigned.
- Adenosine 5-triphosphate + Aspartate + L-Citrulline -> Diphosphate, Pyrophosphate + Adenosine 5-monophosphate + N-(L-Arginino)succinate in the chloroplast. L-Citrulline:L-aspartate ligase (AMP-forming) (EC 6.3.4.5), encoded by lcl_JABCRI010000004.1_prot_KAF8408398.1_1611 or lcl_JABCRI010000010.1_prot_KAF8399919.1_1288.

Genes: lcl_JABCRI010000004.1_prot_KAF8408398.1_1611, lcl_JABCRI010000010.1_prot_KAF8399919.1_1288, HHK36_022883, HHK36_030540, lcl_JABCRI010000011.1_prot_KAF8397638.1_561, lcl_JABCRI010000012.1_prot_KAF8396634.1_682, lcl_JABCRI010000024.1_prot_KAF8377167.1_261, lcl_JABCRI010000008.1_prot_KAF8401974.1_792

Subsystem: MetaCyc:urea cycle